One subsystem of AGORA2 Enterococcus faecalis TX0630, a genome-scale metabolic model of Enterococcus faecalis TX0630, version 2.01: 5 reactions and 8 genes.

1. Citrate Lyase, EC 4.1.3.6
   Citrate → Acetate + Oxaloacetate  (cytosol)
   Genes: HMPREF9511_RS08745 or HMPREF9511_RS08740 or HMPREF9511_RS08750

2. Malate Dehydrogenase, EC 1.1.1.299, 1.1.1.37
   L-malate + NAD+ ⇌ H+ + NADH + Oxaloacetate  (cytosol)
   Genes: 749508.3.1041_38.peg or 749508.3.456_38.peg

3. ITP oxaloacetate carboxy lyase adding ITP phosphoenolpyruvate forming, irreversible
   ITP(3-) + Oxaloacetate → CO2 + IDP(3-) + Phosphoenolpyruvate  (cytosol)
   Genes: WP_002365039.1 or HMPREF9511_RS06680

4. fumarate reductase, EC 1.3.99.1
   Fumarate + Ubiquinol-8 → Ubiquinone-8 + Succinate  (cytosol)

5. succinate dehydrogenase, EC 1.3.5.2
   FAD + Succinate ⇌ FADH2 + Fumarate  (cytosol)
   Genes: HMPREF9511_RS07160

Subsystem: Citric acid cycle